One subsystem of pcSecKmarx_NG (edkerk/pcSecYeastSpecies), a genome-scale metabolic model of an organism or community that the file does not name: 21501 reactions and 269 genes (part 33 of 104).
The model file names no subsystems; reactions are grouped by the subsystem or pathway that their identifiers have in BiGG, VMH, KEGG or MetaCyc, so a group may be only a fragment of its pathway.

reaction | equation | compartment | EC | gene rule | PMID
KLMA_80071_OG_M1_M9_ER demanosylation_s_ERAD3A_sec_Mns1p_complex | 5 H2O[endoplasmic reticulum] + KLMA_80071_OG_M1_M9_misf_G1 [endoplasmic reticulum] -> 5 D-mannose [endoplasmic reticulum] + KLMA_80071_OG_M1_M9_misf_G2 [endoplasmic reticulum] | several | - | - | -
KLMA_80071_OG_M1_M9_ERNG_FL_NG_Htm1p_Pdi1P complex ER demanosylation | 5 H2O[endoplasmic reticulum] + KLMA_80071_OG_M1_M9_misf_G2 [endoplasmic reticulum] -> 5 D-mannose [endoplasmic reticulum] + KLMA_80071_OG_M1_M9_misf_G3 [endoplasmic reticulum] | several | - | - | -
KLMA 80071 OG M1 M9 cycle accumulation sec acc kar2p complex | 150 H2O[endoplasmic reticulum] + 150 ATP [endoplasmic reticulum] + KLMA_80071_OG_M1_M9_misf2 [endoplasmic reticulum] -> 150 H+[endoplasmic reticulum] + 150 phosphate [endoplasmic reticulum] + 150 ADP [endoplasmic reticulum] + KLMA_80071_OG_M1_M9_misfolding_acc [endoplasmic reticulum] | several | - | - | -
KLMA_80074_ERNG_FLI_NG_Cwh41p_complex ER Glycan trimming I | 3 H2O[endoplasmic reticulum] + KLMA_80074_G3M9 [endoplasmic reticulum] -> 3 D-glucose[endoplasmic reticulum] + KLMA_80074_G2M9 [endoplasmic reticulum] | several | - | - | -
KLMA_80074_ERNG_FLII_NG_Rot2p_complex ER Glycan trimming II | 3 H2O[endoplasmic reticulum] + KLMA_80074_G2M9 [endoplasmic reticulum] -> 3 D-glucose[endoplasmic reticulum] + KLMA_80074_G1M9 [endoplasmic reticulum] | several | - | - | -
KLMA_80074_ERNG_FLIII_NG_Rot2p_complex ER Glycan trimming III | 3 H2O[endoplasmic reticulum] + KLMA_80074_G1M9 [endoplasmic reticulum] -> 3 D-glucose[endoplasmic reticulum] + KLMA_80074_M9 [endoplasmic reticulum] | several | - | - | -
KLMA_80074_ERNG_FLIV_NG_Mns1p_complex ER demanosylation I | 3 H2O[endoplasmic reticulum] + KLMA_80074_M9 [endoplasmic reticulum] -> 3 D-mannose [endoplasmic reticulum] + KLMA_80074_M8 [endoplasmic reticulum] | several | - | - | -
KLMA_80074_M8_COPII_TransM_ERGL1B_sec_Sec12p_Sar1p_Sec23p_Sec24p_Bet1p_Bos1p_complex Pre budding complex forming for soluble proteins | H2O[endoplasmic reticulum] + GTP [endoplasmic reticulum] + KLMA_80074_M8 [endoplasmic reticulum] -> H+[endoplasmic reticulum] + GDP [endoplasmic reticulum] + phosphate [endoplasmic reticulum] + KLMA_80074_M8_COP_coated [endoplasmic reticulum] | several | - | - | -
KLMA_80074_M8_COPII_common_ERGLA_Sec12p_Sar1p_Sec23p_Sec24p_Erv29p COPII formation | KLMA_80074_M8_COP_coated [endoplasmic reticulum] -> KLMA 80074 M8 COP coated [cytoplasm] | several | - | - | -
KLMA_80074_M8_COPII_common_ERGLA_Ypt1p_Uso1p_bug1p_Bet3p_Bet5p_Trs20p_Trs23p_Trs31p_Trs33p COPII fusion | H2O [cytoplasm] + GTP [cytoplasm] + KLMA 80074 M8 COP coated [cytoplasm] -> H+ [cytoplasm] + phosphate [cytoplasm] + GDP [cytoplasm] + KLMA 80074 M8[Golgi] [Golgi] | several | - | - | -
KLMA 80074 M9 ERAD misfold sec Kar2p complex | 13 H2O[endoplasmic reticulum] + 13 ATP [endoplasmic reticulum] + KLMA_80074_M9 [endoplasmic reticulum] -> 13 H+[endoplasmic reticulum] + 13 phosphate [endoplasmic reticulum] + 13 ADP [endoplasmic reticulum] + KLMA_80074_M9_misf [endoplasmic reticulum] | several | - | - | -
KLMA_80074_M9_ER demanosylation_s_ERAD3A_sec_Mns1p_complex | 3 H2O[endoplasmic reticulum] + KLMA_80074_M9_misf_G1 [endoplasmic reticulum] -> 3 D-mannose [endoplasmic reticulum] + KLMA_80074_M9_misf_G2 [endoplasmic reticulum] | several | - | - | -
KLMA_80074_M9_ERNG_FL_NG_Htm1p_Pdi1P complex ER demanosylation | 3 H2O[endoplasmic reticulum] + KLMA_80074_M9_misf_G2 [endoplasmic reticulum] -> 3 D-mannose [endoplasmic reticulum] + KLMA_80074_M9_misf_G3 [endoplasmic reticulum] | several | - | - | -
KLMA 80074 M9 cycle accumulation sec acc kar2p complex | 130 H2O[endoplasmic reticulum] + 130 ATP [endoplasmic reticulum] + KLMA_80074_M9_misf2 [endoplasmic reticulum] -> 130 H+[endoplasmic reticulum] + 130 phosphate [endoplasmic reticulum] + 130 ADP [endoplasmic reticulum] + KLMA_80074_M9_misfolding_acc [endoplasmic reticulum] | several | - | - | -
KLMA 80101 ERAD misfold sec Kar2p complex | 14 H2O[endoplasmic reticulum] + 14 ATP [endoplasmic reticulum] + KLMA_80101 [endoplasmic reticulum] -> 14 H+[endoplasmic reticulum] + 14 phosphate [endoplasmic reticulum] + 14 ADP [endoplasmic reticulum] + KLMA_80101_misf [endoplasmic reticulum] | several | - | - | -
KLMA 80101 cycle accumulation sec acc kar2p complex | 140 H2O[endoplasmic reticulum] + 140 ATP [endoplasmic reticulum] + KLMA_80101_misf2 [endoplasmic reticulum] -> 140 H+[endoplasmic reticulum] + 140 phosphate [endoplasmic reticulum] + 140 ADP [endoplasmic reticulum] + KLMA_80101_misfolding_acc [endoplasmic reticulum] | several | - | - | -
KLMA_80101_COPII_TransM_ERGL1B_sec_Sec12p_Sar1p_Sec23p_Sec24p_Bet1p_Bos1p_complex Pre budding complex forming for soluble proteins | H2O[endoplasmic reticulum] + GTP [endoplasmic reticulum] + KLMA_80101 [endoplasmic reticulum] -> H+[endoplasmic reticulum] + GDP [endoplasmic reticulum] + phosphate [endoplasmic reticulum] + KLMA_80101_COP_coated [endoplasmic reticulum] | several | - | - | -
KLMA_80101_COPII_common_ERGLA_Sec12p_Sar1p_Sec23p_Sec24p_Erv29p COPII formation | KLMA_80101_COP_coated [endoplasmic reticulum] -> KLMA 80101 COP coated [cytoplasm] | several | - | - | -
KLMA_80101_COPII_common_ERGLA_Ypt1p_Uso1p_bug1p_Bet3p_Bet5p_Trs20p_Trs23p_Trs31p_Trs33p COPII fusion | H2O [cytoplasm] + GTP [cytoplasm] + KLMA 80101 COP coated [cytoplasm] -> H+ [cytoplasm] + phosphate [cytoplasm] + GDP [cytoplasm] + KLMA_80101[Golgi] [Golgi] | several | - | - | -
KLMA_80106_ERNG_FLI_NG_Cwh41p_complex ER Glycan trimming I | 2 H2O[endoplasmic reticulum] + KLMA_80106_G3M9 [endoplasmic reticulum] -> 2 D-glucose[endoplasmic reticulum] + KLMA_80106_G2M9 [endoplasmic reticulum] | several | - | - | -
KLMA_80106_ERNG_FLII_NG_Rot2p_complex ER Glycan trimming II | 2 H2O[endoplasmic reticulum] + KLMA_80106_G2M9 [endoplasmic reticulum] -> 2 D-glucose[endoplasmic reticulum] + KLMA_80106_G1M9 [endoplasmic reticulum] | several | - | - | -
KLMA_80106_ERNG_FLIII_NG_Rot2p_complex ER Glycan trimming III | 2 H2O[endoplasmic reticulum] + KLMA_80106_G1M9 [endoplasmic reticulum] -> 2 D-glucose[endoplasmic reticulum] + KLMA_80106_M9 [endoplasmic reticulum] | several | - | - | -
KLMA_80106_ERNG_FLIV_NG_Mns1p_complex ER demanosylation I | 2 H2O[endoplasmic reticulum] + KLMA_80106_M9 [endoplasmic reticulum] -> 2 D-mannose [endoplasmic reticulum] + KLMA_80106_M8 [endoplasmic reticulum] | several | - | - | -
KLMA_80106_M8_COPII_TransM_ERGL1B_sec_Sec12p_Sar1p_Sec23p_Sec24p_Bet1p_Bos1p_complex Pre budding complex forming for soluble proteins | H2O[endoplasmic reticulum] + GTP [endoplasmic reticulum] + KLMA_80106_M8 [endoplasmic reticulum] -> H+[endoplasmic reticulum] + GDP [endoplasmic reticulum] + phosphate [endoplasmic reticulum] + KLMA_80106_M8_COP_coated [endoplasmic reticulum] | several | - | - | -
KLMA_80106_M8_COPII_common_ERGLA_Sec12p_Sar1p_Sec23p_Sec24p_Erv29p COPII formation | KLMA_80106_M8_COP_coated [endoplasmic reticulum] -> KLMA 80106 M8 COP coated [cytoplasm] | several | - | - | -
KLMA_80106_M8_COPII_common_ERGLA_Ypt1p_Uso1p_bug1p_Bet3p_Bet5p_Trs20p_Trs23p_Trs31p_Trs33p COPII fusion | H2O [cytoplasm] + GTP [cytoplasm] + KLMA 80106 M8 COP coated [cytoplasm] -> H+ [cytoplasm] + phosphate [cytoplasm] + GDP [cytoplasm] + KLMA 80106 M8[Golgi] [Golgi] | several | - | - | -
KLMA 80106 M9 ERAD misfold sec Kar2p complex | 7 H2O[endoplasmic reticulum] + 7 ATP [endoplasmic reticulum] + KLMA_80106_M9 [endoplasmic reticulum] -> 7 H+[endoplasmic reticulum] + 7 phosphate [endoplasmic reticulum] + 7 ADP [endoplasmic reticulum] + KLMA_80106_M9_misf [endoplasmic reticulum] | several | - | - | -
KLMA_80106_M9_ER demanosylation_s_ERAD3A_sec_Mns1p_complex | 2 H2O[endoplasmic reticulum] + KLMA_80106_M9_misf_G1 [endoplasmic reticulum] -> 2 D-mannose [endoplasmic reticulum] + KLMA_80106_M9_misf_G2 [endoplasmic reticulum] | several | - | - | -
KLMA_80106_M9_ERNG_FL_NG_Htm1p_Pdi1P complex ER demanosylation | 2 H2O[endoplasmic reticulum] + KLMA_80106_M9_misf_G2 [endoplasmic reticulum] -> 2 D-mannose [endoplasmic reticulum] + KLMA_80106_M9_misf_G3 [endoplasmic reticulum] | several | - | - | -
KLMA 80106 M9 cycle accumulation sec acc kar2p complex | 70 H2O[endoplasmic reticulum] + 70 ATP [endoplasmic reticulum] + KLMA_80106_M9_misf2 [endoplasmic reticulum] -> 70 H+[endoplasmic reticulum] + 70 phosphate [endoplasmic reticulum] + 70 ADP [endoplasmic reticulum] + KLMA_80106_M9_misfolding_acc [endoplasmic reticulum] | several | - | - | -
KLMA_80122_GPI_removal of the unsaturated acyl chain at the sn-2 position of diacylglycerol to form lyso-GPI_Per1p | H2O[endoplasmic reticulum] + KLMA_80122_GPI_G2 [endoplasmic reticulum] -> oleate [endoplasmic reticulum] + KLMA_80122_GPI_G3 [endoplasmic reticulum] | several | - | - | -
KLMA_80122_GPI_G6_OG_M1_M9_ER demanosylation_s_ERAD3A_sec_Mns1p_complex | H2O[endoplasmic reticulum] + KLMA_80122_GPI_G6_OG_M1_M9_misf_G1 [endoplasmic reticulum] -> D-mannose [endoplasmic reticulum] + KLMA_80122_GPI_G6_OG_M1_M9_misf_G2 [endoplasmic reticulum] | several | - | - | -
KLMA_80122_GPI_G6_OG_M1_M9_ERNG_FL_NG_Htm1p_Pdi1P complex ER demanosylation | H2O[endoplasmic reticulum] + KLMA_80122_GPI_G6_OG_M1_M9_misf_G2 [endoplasmic reticulum] -> D-mannose [endoplasmic reticulum] + KLMA_80122_GPI_G6_OG_M1_M9_misf_G3 [endoplasmic reticulum] | several | - | - | -
KLMA 80122 GPI G6 OG M1 M9 GPImisfoldII | H2O[endoplasmic reticulum] + KLMA_80122_GPI_G6_OG_M1_M9_misf_G3 [endoplasmic reticulum] -> 6-O-2-O-alpha-D-mannosyl-(1-2)-{alpha-D-mannosyl-2-O-((2-aminoethyl)phosphoryl)-(1-2)-alpha-D-mannosyl-(1-6)-2-O-((2-aminoethyl)phosphoryl)-alpha-D-mannosyl-(1-4)-alpha-D-glucosaminyl}-O-inositol-P-ceramide C (C26) [endoplasmic reticulum] + KLMA_80122_GPI_G6_OG_M1_M9_misf_G4 [endoplasmic reticulum] | several | - | - | -
KLMA 80122 GPI G6 OG M1 M9 cycle accumulation sec acc kar2p complex | 100 H2O[endoplasmic reticulum] + 100 ATP [endoplasmic reticulum] + KLMA_80122_GPI_G6_OG_M1_M9_misf2 [endoplasmic reticulum] -> 100 H+[endoplasmic reticulum] + 100 phosphate [endoplasmic reticulum] + 100 ADP [endoplasmic reticulum] + KLMA_80122_GPI_G6_OG_M1_M9_misfolding_acc [endoplasmic reticulum] | several | - | - | -
KLMA_80123_ERNG_FLI_NG_Cwh41p_complex ER Glycan trimming I | H2O[endoplasmic reticulum] + KLMA_80123_G3M9 [endoplasmic reticulum] -> D-glucose[endoplasmic reticulum] + KLMA_80123_G2M9 [endoplasmic reticulum] | several | - | - | -
KLMA_80123_ERNG_FLII_NG_Rot2p_complex ER Glycan trimming II | H2O[endoplasmic reticulum] + KLMA_80123_G2M9 [endoplasmic reticulum] -> D-glucose[endoplasmic reticulum] + KLMA_80123_G1M9 [endoplasmic reticulum] | several | - | - | -
KLMA_80123_ERNG_FLIII_NG_Rot2p_complex ER Glycan trimming III | H2O[endoplasmic reticulum] + KLMA_80123_G1M9 [endoplasmic reticulum] -> D-glucose[endoplasmic reticulum] + KLMA_80123_M9 [endoplasmic reticulum] | several | - | - | -
KLMA_80123_ERNG_FLIV_NG_Mns1p_complex ER demanosylation I | H2O[endoplasmic reticulum] + KLMA_80123_M9 [endoplasmic reticulum] -> D-mannose [endoplasmic reticulum] + KLMA_80123_M8 [endoplasmic reticulum] | several | - | - | -
KLMA_80123_M8_COPII_TransM_ERGL1B_sec_Sec12p_Sar1p_Sec23p_Sec24p_Bet1p_Bos1p_complex Pre budding complex forming for soluble proteins | H2O[endoplasmic reticulum] + GTP [endoplasmic reticulum] + KLMA_80123_M8 [endoplasmic reticulum] -> H+[endoplasmic reticulum] + GDP [endoplasmic reticulum] + phosphate [endoplasmic reticulum] + KLMA_80123_M8_COP_coated [endoplasmic reticulum] | several | - | - | -
KLMA_80123_M8_COPII_common_ERGLA_Sec12p_Sar1p_Sec23p_Sec24p_Erv29p COPII formation | KLMA_80123_M8_COP_coated [endoplasmic reticulum] -> KLMA 80123 M8 COP coated [cytoplasm] | several | - | - | -
KLMA_80123_M8_COPII_common_ERGLA_Ypt1p_Uso1p_bug1p_Bet3p_Bet5p_Trs20p_Trs23p_Trs31p_Trs33p COPII fusion | H2O [cytoplasm] + GTP [cytoplasm] + KLMA 80123 M8 COP coated [cytoplasm] -> H+ [cytoplasm] + phosphate [cytoplasm] + GDP [cytoplasm] + KLMA 80123 M8[Golgi] [Golgi] | several | - | - | -
KLMA 80123 M9 ERAD misfold sec Kar2p complex | 10 H2O[endoplasmic reticulum] + 10 ATP [endoplasmic reticulum] + KLMA_80123_M9 [endoplasmic reticulum] -> 10 H+[endoplasmic reticulum] + 10 phosphate [endoplasmic reticulum] + 10 ADP [endoplasmic reticulum] + KLMA_80123_M9_misf [endoplasmic reticulum] | several | - | - | -
KLMA_80123_M9_ER demanosylation_s_ERAD3A_sec_Mns1p_complex | H2O[endoplasmic reticulum] + KLMA_80123_M9_misf_G1 [endoplasmic reticulum] -> D-mannose [endoplasmic reticulum] + KLMA_80123_M9_misf_G2 [endoplasmic reticulum] | several | - | - | -
KLMA_80123_M9_ERNG_FL_NG_Htm1p_Pdi1P complex ER demanosylation | H2O[endoplasmic reticulum] + KLMA_80123_M9_misf_G2 [endoplasmic reticulum] -> D-mannose [endoplasmic reticulum] + KLMA_80123_M9_misf_G3 [endoplasmic reticulum] | several | - | - | -
KLMA 80123 M9 cycle accumulation sec acc kar2p complex | 100 H2O[endoplasmic reticulum] + 100 ATP [endoplasmic reticulum] + KLMA_80123_M9_misf2 [endoplasmic reticulum] -> 100 H+[endoplasmic reticulum] + 100 phosphate [endoplasmic reticulum] + 100 ADP [endoplasmic reticulum] + KLMA_80123_M9_misfolding_acc [endoplasmic reticulum] | several | - | - | -
KLMA_80151_ERNG_FLI_NG_Cwh41p_complex ER Glycan trimming I | 3 H2O[endoplasmic reticulum] + KLMA_80151_G3M9 [endoplasmic reticulum] -> 3 D-glucose[endoplasmic reticulum] + KLMA_80151_G2M9 [endoplasmic reticulum] | several | - | - | -
KLMA_80151_ERNG_FLII_NG_Rot2p_complex ER Glycan trimming II | 3 H2O[endoplasmic reticulum] + KLMA_80151_G2M9 [endoplasmic reticulum] -> 3 D-glucose[endoplasmic reticulum] + KLMA_80151_G1M9 [endoplasmic reticulum] | several | - | - | -
KLMA_80151_ERNG_FLIII_NG_Rot2p_complex ER Glycan trimming III | 3 H2O[endoplasmic reticulum] + KLMA_80151_G1M9 [endoplasmic reticulum] -> 3 D-glucose[endoplasmic reticulum] + KLMA_80151_M9 [endoplasmic reticulum] | several | - | - | -
KLMA_80151_ERNG_FLIV_NG_Mns1p_complex ER demanosylation I | 3 H2O[endoplasmic reticulum] + KLMA_80151_M9 [endoplasmic reticulum] -> 3 D-mannose [endoplasmic reticulum] + KLMA_80151_M8 [endoplasmic reticulum] | several | - | - | -
KLMA_80151_M8_s_COPII_normal_ERGL1A_sec_Sec12p_Sar1p_Sec23p_Sec24p_Erv29p_Bet1p_Bos1p_complex Pre budding complex forming for soluble proteins | H2O[endoplasmic reticulum] + GTP [endoplasmic reticulum] + KLMA_80151_M8 [endoplasmic reticulum] -> H+[endoplasmic reticulum] + GDP [endoplasmic reticulum] + phosphate [endoplasmic reticulum] + KLMA_80151_M8_COP_coated [endoplasmic reticulum] | several | - | - | -
KLMA_80151_M8_COPII_common_ERGLA_Sec12p_Sar1p_Sec23p_Sec24p_Erv29p COPII formation | KLMA_80151_M8_COP_coated [endoplasmic reticulum] -> KLMA 80151 M8 COP coated [cytoplasm] | several | - | - | -
KLMA_80151_M8_COPII_common_ERGLA_Ypt1p_Uso1p_bug1p_Bet3p_Bet5p_Trs20p_Trs23p_Trs31p_Trs33p COPII fusion | H2O [cytoplasm] + GTP [cytoplasm] + KLMA 80151 M8 COP coated [cytoplasm] -> H+ [cytoplasm] + phosphate [cytoplasm] + GDP [cytoplasm] + KLMA 80151 M8[Golgi] [Golgi] | several | - | - | -
KLMA 80151 M9 ERAD misfold sec Kar2p complex | 14 H2O[endoplasmic reticulum] + 14 ATP [endoplasmic reticulum] + KLMA_80151_M9 [endoplasmic reticulum] -> 14 H+[endoplasmic reticulum] + 14 phosphate [endoplasmic reticulum] + 14 ADP [endoplasmic reticulum] + KLMA_80151_M9_misf [endoplasmic reticulum] | several | - | - | -
KLMA_70218_GPI_the luminal part of the protein is attached to a GPI anchor via a phosphoethanolaminethe luminal part of the protein is attached to a GPI anchor via a phosphoethanolamine_GPIR_complex | 6-O-2-O-((2-aminoethyl)phosphoryl)-alpha-D-mannosyl-(1-2)-{alpha-D-mannosyl-2-O-((2-aminoethyl)phosphoryl)-(1-2)-alpha-D-mannosyl-(1-6)-2-O-((2-aminoethyl)phosphoryl)-alpha-D-mannosyl-(1-4)-alpha-D-glucosaminyl}-O-acyl-1-phosphatidyl-1D-myo-inositol [endoplasmic reticulum] + KLMA_70218 [endoplasmic reticulum] -> H2O[endoplasmic reticulum] + KLMA_70218_GPI_G1 [endoplasmic reticulum] | several | - | - | -
KLMA_70218_GPI_removes the acyl chain from the inositol_Bst1p | KLMA_70218_GPI_G1 [endoplasmic reticulum] -> palmitate [endoplasmic reticulum membrane] + KLMA_70218_GPI_G2 [endoplasmic reticulum] | several | - | - | -
KLMA_80151_M9_ER demanosylation_s_ERAD3A_sec_Mns1p_complex | 3 H2O[endoplasmic reticulum] + KLMA_80151_M9_misf_G1 [endoplasmic reticulum] -> 3 D-mannose [endoplasmic reticulum] + KLMA_80151_M9_misf_G2 [endoplasmic reticulum] | several | - | - | -
KLMA_80151_M9_ERNG_FL_NG_Htm1p_Pdi1P complex ER demanosylation | 3 H2O[endoplasmic reticulum] + KLMA_80151_M9_misf_G2 [endoplasmic reticulum] -> 3 D-mannose [endoplasmic reticulum] + KLMA_80151_M9_misf_G3 [endoplasmic reticulum] | several | - | - | -
KLMA 80151 M9 cycle accumulation sec acc kar2p complex | 140 H2O[endoplasmic reticulum] + 140 ATP [endoplasmic reticulum] + KLMA_80151_M9_misf2 [endoplasmic reticulum] -> 140 H+[endoplasmic reticulum] + 140 phosphate [endoplasmic reticulum] + 140 ADP [endoplasmic reticulum] + KLMA_80151_M9_misfolding_acc [endoplasmic reticulum] | several | - | - | -
KLMA 80174 ERAD misfold sec Kar2p complex | 14 H2O[endoplasmic reticulum] + 14 ATP [endoplasmic reticulum] + KLMA_80174 [endoplasmic reticulum] -> 14 H+[endoplasmic reticulum] + 14 phosphate [endoplasmic reticulum] + 14 ADP [endoplasmic reticulum] + KLMA_80174_misf [endoplasmic reticulum] | several | - | - | -
KLMA 80174 cycle accumulation sec acc kar2p complex | 140 H2O[endoplasmic reticulum] + 140 ATP [endoplasmic reticulum] + KLMA_80174_misf2 [endoplasmic reticulum] -> 140 H+[endoplasmic reticulum] + 140 phosphate [endoplasmic reticulum] + 140 ADP [endoplasmic reticulum] + KLMA_80174_misfolding_acc [endoplasmic reticulum] | several | - | - | -
KLMA_80174_COPII_TransM_ERGL1B_sec_Sec12p_Sar1p_Sec23p_Sec24p_Bet1p_Bos1p_complex Pre budding complex forming for soluble proteins | H2O[endoplasmic reticulum] + GTP [endoplasmic reticulum] + KLMA_80174 [endoplasmic reticulum] -> H+[endoplasmic reticulum] + GDP [endoplasmic reticulum] + phosphate [endoplasmic reticulum] + KLMA_80174_COP_coated [endoplasmic reticulum] | several | - | - | -
KLMA_80174_COPII_common_ERGLA_Sec12p_Sar1p_Sec23p_Sec24p_Erv29p COPII formation | KLMA_80174_COP_coated [endoplasmic reticulum] -> KLMA 80174 COP coated [cytoplasm] | several | - | - | -
KLMA_80174_COPII_common_ERGLA_Ypt1p_Uso1p_bug1p_Bet3p_Bet5p_Trs20p_Trs23p_Trs31p_Trs33p COPII fusion | H2O [cytoplasm] + GTP [cytoplasm] + KLMA 80174 COP coated [cytoplasm] -> H+ [cytoplasm] + phosphate [cytoplasm] + GDP [cytoplasm] + KLMA_80174[Golgi] [Golgi] | several | - | - | -
KLMA 80179 ERAD misfold sec Kar2p complex | 13 H2O[endoplasmic reticulum] + 13 ATP [endoplasmic reticulum] + KLMA_80179 [endoplasmic reticulum] -> 13 H+[endoplasmic reticulum] + 13 phosphate [endoplasmic reticulum] + 13 ADP [endoplasmic reticulum] + KLMA_80179_misf [endoplasmic reticulum] | several | - | - | -
KLMA 80179 cycle accumulation sec acc kar2p complex | 130 H2O[endoplasmic reticulum] + 130 ATP [endoplasmic reticulum] + KLMA_80179_misf2 [endoplasmic reticulum] -> 130 H+[endoplasmic reticulum] + 130 phosphate [endoplasmic reticulum] + 130 ADP [endoplasmic reticulum] + KLMA_80179_misfolding_acc [endoplasmic reticulum] | several | - | - | -
KLMA_80179_COPII_TransM_ERGL1B_sec_Sec12p_Sar1p_Sec23p_Sec24p_Bet1p_Bos1p_complex Pre budding complex forming for soluble proteins | H2O[endoplasmic reticulum] + GTP [endoplasmic reticulum] + KLMA_80179 [endoplasmic reticulum] -> H+[endoplasmic reticulum] + GDP [endoplasmic reticulum] + phosphate [endoplasmic reticulum] + KLMA_80179_COP_coated [endoplasmic reticulum] | several | - | - | -
KLMA_80179_COPII_common_ERGLA_Sec12p_Sar1p_Sec23p_Sec24p_Erv29p COPII formation | KLMA_80179_COP_coated [endoplasmic reticulum] -> KLMA 80179 COP coated [cytoplasm] | several | - | - | -
KLMA_80179_COPII_common_ERGLA_Ypt1p_Uso1p_bug1p_Bet3p_Bet5p_Trs20p_Trs23p_Trs31p_Trs33p COPII fusion | H2O [cytoplasm] + GTP [cytoplasm] + KLMA 80179 COP coated [cytoplasm] -> H+ [cytoplasm] + phosphate [cytoplasm] + GDP [cytoplasm] + KLMA_80179[Golgi] [Golgi] | several | - | - | -
KLMA 80185 ERAD misfold sec Kar2p complex | 8 H2O[endoplasmic reticulum] + 8 ATP [endoplasmic reticulum] + KLMA_80185 [endoplasmic reticulum] -> 8 H+[endoplasmic reticulum] + 8 phosphate [endoplasmic reticulum] + 8 ADP [endoplasmic reticulum] + KLMA_80185_misf [endoplasmic reticulum] | several | - | - | -
KLMA 80185 cycle accumulation sec acc kar2p complex | 80 H2O[endoplasmic reticulum] + 80 ATP [endoplasmic reticulum] + KLMA_80185_misf2 [endoplasmic reticulum] -> 80 H+[endoplasmic reticulum] + 80 phosphate [endoplasmic reticulum] + 80 ADP [endoplasmic reticulum] + KLMA_80185_misfolding_acc [endoplasmic reticulum] | several | - | - | -
KLMA_80185_s_COPII_normal_ERGL1A_sec_Sec12p_Sar1p_Sec23p_Sec24p_Erv29p_Bet1p_Bos1p_complex Pre budding complex forming for soluble proteins | H2O[endoplasmic reticulum] + GTP [endoplasmic reticulum] + KLMA_80185 [endoplasmic reticulum] -> H+[endoplasmic reticulum] + GDP [endoplasmic reticulum] + phosphate [endoplasmic reticulum] + KLMA_80185_COP_coated [endoplasmic reticulum] | several | - | - | -
KLMA_80185_COPII_common_ERGLA_Sec12p_Sar1p_Sec23p_Sec24p_Erv29p COPII formation | KLMA_80185_COP_coated [endoplasmic reticulum] -> KLMA 80185 COP coated [cytoplasm] | several | - | - | -
KLMA_80185_COPII_common_ERGLA_Ypt1p_Uso1p_bug1p_Bet3p_Bet5p_Trs20p_Trs23p_Trs31p_Trs33p COPII fusion | H2O [cytoplasm] + GTP [cytoplasm] + KLMA 80185 COP coated [cytoplasm] -> H+ [cytoplasm] + phosphate [cytoplasm] + GDP [cytoplasm] + KLMA_80185[Golgi] [Golgi] | several | - | - | -
KLMA_80197_ERNG_FLI_NG_Cwh41p_complex ER Glycan trimming I | 9 H2O[endoplasmic reticulum] + KLMA_80197_G3M9 [endoplasmic reticulum] -> 9 D-glucose[endoplasmic reticulum] + KLMA_80197_G2M9 [endoplasmic reticulum] | several | - | - | -
KLMA_80197_ERNG_FLII_NG_Rot2p_complex ER Glycan trimming II | 9 H2O[endoplasmic reticulum] + KLMA_80197_G2M9 [endoplasmic reticulum] -> 9 D-glucose[endoplasmic reticulum] + KLMA_80197_G1M9 [endoplasmic reticulum] | several | - | - | -
KLMA_80197_ERNG_FLIII_NG_Rot2p_complex ER Glycan trimming III | 9 H2O[endoplasmic reticulum] + KLMA_80197_G1M9 [endoplasmic reticulum] -> 9 D-glucose[endoplasmic reticulum] + KLMA_80197_M9 [endoplasmic reticulum] | several | - | - | -
KLMA_80197_ERNG_FLIV_NG_Mns1p_complex ER demanosylation I | 9 H2O[endoplasmic reticulum] + KLMA_80197_M9 [endoplasmic reticulum] -> 9 D-mannose [endoplasmic reticulum] + KLMA_80197_M8 [endoplasmic reticulum] | several | - | - | -
KLMA_80197_M8_COPII_TransM_ERGL1B_sec_Sec12p_Sar1p_Sec23p_Sec24p_Bet1p_Bos1p_complex Pre budding complex forming for soluble proteins | H2O[endoplasmic reticulum] + GTP [endoplasmic reticulum] + KLMA_80197_M8 [endoplasmic reticulum] -> H+[endoplasmic reticulum] + GDP [endoplasmic reticulum] + phosphate [endoplasmic reticulum] + KLMA_80197_M8_COP_coated [endoplasmic reticulum] | several | - | - | -
KLMA_80197_M8_COPII_common_ERGLA_Sec12p_Sar1p_Sec23p_Sec24p_Erv29p COPII formation | KLMA_80197_M8_COP_coated [endoplasmic reticulum] -> KLMA 80197 M8 COP coated [cytoplasm] | several | - | - | -
KLMA_80197_M8_COPII_common_ERGLA_Ypt1p_Uso1p_bug1p_Bet3p_Bet5p_Trs20p_Trs23p_Trs31p_Trs33p COPII fusion | H2O [cytoplasm] + GTP [cytoplasm] + KLMA 80197 M8 COP coated [cytoplasm] -> H+ [cytoplasm] + phosphate [cytoplasm] + GDP [cytoplasm] + KLMA 80197 M8[Golgi] [Golgi] | several | - | - | -
KLMA 80197 M9 ERAD misfold sec Kar2p complex | 44 H2O[endoplasmic reticulum] + 44 ATP [endoplasmic reticulum] + KLMA_80197_M9 [endoplasmic reticulum] -> 44 H+[endoplasmic reticulum] + 44 phosphate [endoplasmic reticulum] + 44 ADP [endoplasmic reticulum] + KLMA_80197_M9_misf [endoplasmic reticulum] | several | - | - | -
KLMA_80197_M9_ER demanosylation_s_ERAD3A_sec_Mns1p_complex | 9 H2O[endoplasmic reticulum] + KLMA_80197_M9_misf_G1 [endoplasmic reticulum] -> 9 D-mannose [endoplasmic reticulum] + KLMA_80197_M9_misf_G2 [endoplasmic reticulum] | several | - | - | -
KLMA_80197_M9_ERNG_FL_NG_Htm1p_Pdi1P complex ER demanosylation | 9 H2O[endoplasmic reticulum] + KLMA_80197_M9_misf_G2 [endoplasmic reticulum] -> 9 D-mannose [endoplasmic reticulum] + KLMA_80197_M9_misf_G3 [endoplasmic reticulum] | several | - | - | -
KLMA 80197 M9 cycle accumulation sec acc kar2p complex | 440 H2O[endoplasmic reticulum] + 440 ATP [endoplasmic reticulum] + KLMA_80197_M9_misf2 [endoplasmic reticulum] -> 440 H+[endoplasmic reticulum] + 440 phosphate [endoplasmic reticulum] + 440 ADP [endoplasmic reticulum] + KLMA_80197_M9_misfolding_acc [endoplasmic reticulum] | several | - | - | -
KLMA 80204 ERAD misfold sec Kar2p complex | 9 H2O[endoplasmic reticulum] + 9 ATP [endoplasmic reticulum] + KLMA_80204 [endoplasmic reticulum] -> 9 H+[endoplasmic reticulum] + 9 phosphate [endoplasmic reticulum] + 9 ADP [endoplasmic reticulum] + KLMA_80204_misf [endoplasmic reticulum] | several | - | - | -
KLMA 80204 cycle accumulation sec acc kar2p complex | 90 H2O[endoplasmic reticulum] + 90 ATP [endoplasmic reticulum] + KLMA_80204_misf2 [endoplasmic reticulum] -> 90 H+[endoplasmic reticulum] + 90 phosphate [endoplasmic reticulum] + 90 ADP [endoplasmic reticulum] + KLMA_80204_misfolding_acc [endoplasmic reticulum] | several | - | - | -
KLMA_80204_COPII_TransM_ERGL1B_sec_Sec12p_Sar1p_Sec23p_Sec24p_Bet1p_Bos1p_complex Pre budding complex forming for soluble proteins | H2O[endoplasmic reticulum] + GTP [endoplasmic reticulum] + KLMA_80204 [endoplasmic reticulum] -> H+[endoplasmic reticulum] + GDP [endoplasmic reticulum] + phosphate [endoplasmic reticulum] + KLMA_80204_COP_coated [endoplasmic reticulum] | several | - | - | -
KLMA_80204_COPII_common_ERGLA_Sec12p_Sar1p_Sec23p_Sec24p_Erv29p COPII formation | KLMA_80204_COP_coated [endoplasmic reticulum] -> KLMA 80204 COP coated [cytoplasm] | several | - | - | -
KLMA_80204_COPII_common_ERGLA_Ypt1p_Uso1p_bug1p_Bet3p_Bet5p_Trs20p_Trs23p_Trs31p_Trs33p COPII fusion | H2O [cytoplasm] + GTP [cytoplasm] + KLMA 80204 COP coated [cytoplasm] -> H+ [cytoplasm] + phosphate [cytoplasm] + GDP [cytoplasm] + KLMA_80204[Golgi] [Golgi] | several | - | - | -
KLMA 80208 ERAD misfold sec Kar2p complex | 14 H2O[endoplasmic reticulum] + 14 ATP [endoplasmic reticulum] + KLMA_80208 [endoplasmic reticulum] -> 14 H+[endoplasmic reticulum] + 14 phosphate [endoplasmic reticulum] + 14 ADP [endoplasmic reticulum] + KLMA_80208_misf [endoplasmic reticulum] | several | - | - | -
KLMA 80208 cycle accumulation sec acc kar2p complex | 140 H2O[endoplasmic reticulum] + 140 ATP [endoplasmic reticulum] + KLMA_80208_misf2 [endoplasmic reticulum] -> 140 H+[endoplasmic reticulum] + 140 phosphate [endoplasmic reticulum] + 140 ADP [endoplasmic reticulum] + KLMA_80208_misfolding_acc [endoplasmic reticulum] | several | - | - | -
KLMA_80208_s_COPII_normal_ERGL1A_sec_Sec12p_Sar1p_Sec23p_Sec24p_Erv29p_Bet1p_Bos1p_complex Pre budding complex forming for soluble proteins | H2O[endoplasmic reticulum] + GTP [endoplasmic reticulum] + KLMA_80208 [endoplasmic reticulum] -> H+[endoplasmic reticulum] + GDP [endoplasmic reticulum] + phosphate [endoplasmic reticulum] + KLMA_80208_COP_coated [endoplasmic reticulum] | several | - | - | -
KLMA_80208_COPII_common_ERGLA_Sec12p_Sar1p_Sec23p_Sec24p_Erv29p COPII formation | KLMA_80208_COP_coated [endoplasmic reticulum] -> KLMA 80208 COP coated [cytoplasm] | several | - | - | -
KLMA_80208_COPII_common_ERGLA_Ypt1p_Uso1p_bug1p_Bet3p_Bet5p_Trs20p_Trs23p_Trs31p_Trs33p COPII fusion | H2O [cytoplasm] + GTP [cytoplasm] + KLMA 80208 COP coated [cytoplasm] -> H+ [cytoplasm] + phosphate [cytoplasm] + GDP [cytoplasm] + KLMA_80208[Golgi] [Golgi] | several | - | - | -
KLMA 80225 OG M1 ERAD misfold sec Kar2p complex | 14 H2O[endoplasmic reticulum] + 14 ATP [endoplasmic reticulum] + KLMA_80225_OG_M1 [endoplasmic reticulum] -> 14 H+[endoplasmic reticulum] + 14 phosphate [endoplasmic reticulum] + 14 ADP [endoplasmic reticulum] + KLMA_80225_OG_M1_misf [endoplasmic reticulum] | several | - | - | -
KLMA 80225 OG M1 cycle accumulation sec acc kar2p complex | 140 H2O[endoplasmic reticulum] + 140 ATP [endoplasmic reticulum] + KLMA_80225_OG_M1_misf2 [endoplasmic reticulum] -> 140 H+[endoplasmic reticulum] + 140 phosphate [endoplasmic reticulum] + 140 ADP [endoplasmic reticulum] + KLMA_80225_OG_M1_misfolding_acc [endoplasmic reticulum] | several | - | - | -
KLMA_80225_OG_M1_s_COPII_normal_ERGL1A_sec_Sec12p_Sar1p_Sec23p_Sec24p_Erv29p_Bet1p_Bos1p_complex Pre budding complex forming for soluble proteins | H2O[endoplasmic reticulum] + GTP [endoplasmic reticulum] + KLMA_80225_OG_M1 [endoplasmic reticulum] -> H+[endoplasmic reticulum] + GDP [endoplasmic reticulum] + phosphate [endoplasmic reticulum] + KLMA_80225_OG_M1_COP_coated [endoplasmic reticulum] | several | - | - | -
KLMA_80225_OG_M1_COPII_common_ERGLA_Sec12p_Sar1p_Sec23p_Sec24p_Erv29p COPII formation | KLMA_80225_OG_M1_COP_coated [endoplasmic reticulum] -> KLMA 80225 OG M1 COP coated [cytoplasm] | several | - | - | -
KLMA_80225_OG_M1_COPII_common_ERGLA_Ypt1p_Uso1p_bug1p_Bet3p_Bet5p_Trs20p_Trs23p_Trs31p_Trs33p COPII fusion | H2O [cytoplasm] + GTP [cytoplasm] + KLMA 80225 OG M1 COP coated [cytoplasm] -> H+ [cytoplasm] + phosphate [cytoplasm] + GDP [cytoplasm] + KLMA 80225 OG M1[Golgi] [Golgi] | several | - | - | -
KLMA_80229_ERNG_FLI_NG_Cwh41p_complex ER Glycan trimming I | H2O[endoplasmic reticulum] + KLMA_80229_G3M9 [endoplasmic reticulum] -> D-glucose[endoplasmic reticulum] + KLMA_80229_G2M9 [endoplasmic reticulum] | several | - | - | -
KLMA_80229_ERNG_FLII_NG_Rot2p_complex ER Glycan trimming II | H2O[endoplasmic reticulum] + KLMA_80229_G2M9 [endoplasmic reticulum] -> D-glucose[endoplasmic reticulum] + KLMA_80229_G1M9 [endoplasmic reticulum] | several | - | - | -
KLMA_80229_ERNG_FLIII_NG_Rot2p_complex ER Glycan trimming III | H2O[endoplasmic reticulum] + KLMA_80229_G1M9 [endoplasmic reticulum] -> D-glucose[endoplasmic reticulum] + KLMA_80229_M9 [endoplasmic reticulum] | several | - | - | -
KLMA_80229_ERNG_FLIV_NG_Mns1p_complex ER demanosylation I | H2O[endoplasmic reticulum] + KLMA_80229_M9 [endoplasmic reticulum] -> D-mannose [endoplasmic reticulum] + KLMA_80229_M8 [endoplasmic reticulum] | several | - | - | -
KLMA_80229_M8_COPII_TransM_ERGL1B_sec_Sec12p_Sar1p_Sec23p_Sec24p_Bet1p_Bos1p_complex Pre budding complex forming for soluble proteins | H2O[endoplasmic reticulum] + GTP [endoplasmic reticulum] + KLMA_80229_M8 [endoplasmic reticulum] -> H+[endoplasmic reticulum] + GDP [endoplasmic reticulum] + phosphate [endoplasmic reticulum] + KLMA_80229_M8_COP_coated [endoplasmic reticulum] | several | - | - | -
KLMA_80229_M8_COPII_common_ERGLA_Sec12p_Sar1p_Sec23p_Sec24p_Erv29p COPII formation | KLMA_80229_M8_COP_coated [endoplasmic reticulum] -> KLMA 80229 M8 COP coated [cytoplasm] | several | - | - | -
KLMA_80229_M8_COPII_common_ERGLA_Ypt1p_Uso1p_bug1p_Bet3p_Bet5p_Trs20p_Trs23p_Trs31p_Trs33p COPII fusion | H2O [cytoplasm] + GTP [cytoplasm] + KLMA 80229 M8 COP coated [cytoplasm] -> H+ [cytoplasm] + phosphate [cytoplasm] + GDP [cytoplasm] + KLMA 80229 M8[Golgi] [Golgi] | several | - | - | -
KLMA 80229 M9 ERAD misfold sec Kar2p complex | 3 H2O[endoplasmic reticulum] + 3 ATP [endoplasmic reticulum] + KLMA_80229_M9 [endoplasmic reticulum] -> 3 H+[endoplasmic reticulum] + 3 phosphate [endoplasmic reticulum] + 3 ADP [endoplasmic reticulum] + KLMA_80229_M9_misf [endoplasmic reticulum] | several | - | - | -
KLMA_80229_M9_ER demanosylation_s_ERAD3A_sec_Mns1p_complex | H2O[endoplasmic reticulum] + KLMA_80229_M9_misf_G1 [endoplasmic reticulum] -> D-mannose [endoplasmic reticulum] + KLMA_80229_M9_misf_G2 [endoplasmic reticulum] | several | - | - | -
KLMA_80229_M9_ERNG_FL_NG_Htm1p_Pdi1P complex ER demanosylation | H2O[endoplasmic reticulum] + KLMA_80229_M9_misf_G2 [endoplasmic reticulum] -> D-mannose [endoplasmic reticulum] + KLMA_80229_M9_misf_G3 [endoplasmic reticulum] | several | - | - | -
KLMA 80229 M9 cycle accumulation sec acc kar2p complex | 30 H2O[endoplasmic reticulum] + 30 ATP [endoplasmic reticulum] + KLMA_80229_M9_misf2 [endoplasmic reticulum] -> 30 H+[endoplasmic reticulum] + 30 phosphate [endoplasmic reticulum] + 30 ADP [endoplasmic reticulum] + KLMA_80229_M9_misfolding_acc [endoplasmic reticulum] | several | - | - | -
KLMA_80235_GPI_removal of the unsaturated acyl chain at the sn-2 position of diacylglycerol to form lyso-GPI_Per1p | H2O[endoplasmic reticulum] + KLMA_80235_GPI_G2 [endoplasmic reticulum] -> oleate [endoplasmic reticulum] + KLMA_80235_GPI_G3 [endoplasmic reticulum] | several | - | - | -
KLMA 80235 GPI G6 GPImisfoldII | H2O[endoplasmic reticulum] + KLMA_80235_GPI_G6_misf_G3 [endoplasmic reticulum] -> 6-O-2-O-alpha-D-mannosyl-(1-2)-{alpha-D-mannosyl-2-O-((2-aminoethyl)phosphoryl)-(1-2)-alpha-D-mannosyl-(1-6)-2-O-((2-aminoethyl)phosphoryl)-alpha-D-mannosyl-(1-4)-alpha-D-glucosaminyl}-O-inositol-P-ceramide C (C26) [endoplasmic reticulum] + KLMA_80235_GPI_G6_misf_G4 [endoplasmic reticulum] | several | - | - | -
KLMA 80235 GPI G6 cycle accumulation sec acc kar2p complex | 70 H2O[endoplasmic reticulum] + 70 ATP [endoplasmic reticulum] + KLMA_80235_GPI_G6_misf2 [endoplasmic reticulum] -> 70 H+[endoplasmic reticulum] + 70 phosphate [endoplasmic reticulum] + 70 ADP [endoplasmic reticulum] + KLMA_80235_GPI_G6_misfolding_acc [endoplasmic reticulum] | several | - | - | -
KLMA 80238 ERAD misfold sec Kar2p complex | 7 H2O[endoplasmic reticulum] + 7 ATP [endoplasmic reticulum] + KLMA_80238 [endoplasmic reticulum] -> 7 H+[endoplasmic reticulum] + 7 phosphate [endoplasmic reticulum] + 7 ADP [endoplasmic reticulum] + KLMA_80238_misf [endoplasmic reticulum] | several | - | - | -
KLMA 80238 cycle accumulation sec acc kar2p complex | 70 H2O[endoplasmic reticulum] + 70 ATP [endoplasmic reticulum] + KLMA_80238_misf2 [endoplasmic reticulum] -> 70 H+[endoplasmic reticulum] + 70 phosphate [endoplasmic reticulum] + 70 ADP [endoplasmic reticulum] + KLMA_80238_misfolding_acc [endoplasmic reticulum] | several | - | - | -
KLMA_80238_s_COPII_normal_ERGL1A_sec_Sec12p_Sar1p_Sec23p_Sec24p_Erv29p_Bet1p_Bos1p_complex Pre budding complex forming for soluble proteins | H2O[endoplasmic reticulum] + GTP [endoplasmic reticulum] + KLMA_80238 [endoplasmic reticulum] -> H+[endoplasmic reticulum] + GDP [endoplasmic reticulum] + phosphate [endoplasmic reticulum] + KLMA_80238_COP_coated [endoplasmic reticulum] | several | - | - | -
KLMA_80238_COPII_common_ERGLA_Sec12p_Sar1p_Sec23p_Sec24p_Erv29p COPII formation | KLMA_80238_COP_coated [endoplasmic reticulum] -> KLMA 80238 COP coated [cytoplasm] | several | - | - | -
KLMA_80238_COPII_common_ERGLA_Ypt1p_Uso1p_bug1p_Bet3p_Bet5p_Trs20p_Trs23p_Trs31p_Trs33p COPII fusion | H2O [cytoplasm] + GTP [cytoplasm] + KLMA 80238 COP coated [cytoplasm] -> H+ [cytoplasm] + phosphate [cytoplasm] + GDP [cytoplasm] + KLMA_80238[Golgi] [Golgi] | several | - | - | -
KLMA 80273 ERAD misfold sec Kar2p complex | 14 H2O[endoplasmic reticulum] + 14 ATP [endoplasmic reticulum] + KLMA_80273 [endoplasmic reticulum] -> 14 H+[endoplasmic reticulum] + 14 phosphate [endoplasmic reticulum] + 14 ADP [endoplasmic reticulum] + KLMA_80273_misf [endoplasmic reticulum] | several | - | - | -
KLMA 80273 cycle accumulation sec acc kar2p complex | 140 H2O[endoplasmic reticulum] + 140 ATP [endoplasmic reticulum] + KLMA_80273_misf2 [endoplasmic reticulum] -> 140 H+[endoplasmic reticulum] + 140 phosphate [endoplasmic reticulum] + 140 ADP [endoplasmic reticulum] + KLMA_80273_misfolding_acc [endoplasmic reticulum] | several | - | - | -
KLMA_80273_COPII_TransM_ERGL1B_sec_Sec12p_Sar1p_Sec23p_Sec24p_Bet1p_Bos1p_complex Pre budding complex forming for soluble proteins | H2O[endoplasmic reticulum] + GTP [endoplasmic reticulum] + KLMA_80273 [endoplasmic reticulum] -> H+[endoplasmic reticulum] + GDP [endoplasmic reticulum] + phosphate [endoplasmic reticulum] + KLMA_80273_COP_coated [endoplasmic reticulum] | several | - | - | -
KLMA_80273_COPII_common_ERGLA_Sec12p_Sar1p_Sec23p_Sec24p_Erv29p COPII formation | KLMA_80273_COP_coated [endoplasmic reticulum] -> KLMA 80273 COP coated [cytoplasm] | several | - | - | -
KLMA_80273_COPII_common_ERGLA_Ypt1p_Uso1p_bug1p_Bet3p_Bet5p_Trs20p_Trs23p_Trs31p_Trs33p COPII fusion | H2O [cytoplasm] + GTP [cytoplasm] + KLMA 80273 COP coated [cytoplasm] -> H+ [cytoplasm] + phosphate [cytoplasm] + GDP [cytoplasm] + KLMA_80273[Golgi] [Golgi] | several | - | - | -
KLMA_80276_ERNG_FLI_NG_Cwh41p_complex ER Glycan trimming I | 3 H2O[endoplasmic reticulum] + KLMA_80276_G3M9 [endoplasmic reticulum] -> 3 D-glucose[endoplasmic reticulum] + KLMA_80276_G2M9 [endoplasmic reticulum] | several | - | - | -
KLMA_80276_ERNG_FLII_NG_Rot2p_complex ER Glycan trimming II | 3 H2O[endoplasmic reticulum] + KLMA_80276_G2M9 [endoplasmic reticulum] -> 3 D-glucose[endoplasmic reticulum] + KLMA_80276_G1M9 [endoplasmic reticulum] | several | - | - | -
KLMA_80276_ERNG_FLIII_NG_Rot2p_complex ER Glycan trimming III | 3 H2O[endoplasmic reticulum] + KLMA_80276_G1M9 [endoplasmic reticulum] -> 3 D-glucose[endoplasmic reticulum] + KLMA_80276_M9 [endoplasmic reticulum] | several | - | - | -
KLMA_80276_ERNG_FLIV_NG_Mns1p_complex ER demanosylation I | 3 H2O[endoplasmic reticulum] + KLMA_80276_M9 [endoplasmic reticulum] -> 3 D-mannose [endoplasmic reticulum] + KLMA_80276_M8 [endoplasmic reticulum] | several | - | - | -
KLMA_80276_M8_COPII_TransM_ERGL1B_sec_Sec12p_Sar1p_Sec23p_Sec24p_Bet1p_Bos1p_complex Pre budding complex forming for soluble proteins | H2O[endoplasmic reticulum] + GTP [endoplasmic reticulum] + KLMA_80276_M8 [endoplasmic reticulum] -> H+[endoplasmic reticulum] + GDP [endoplasmic reticulum] + phosphate [endoplasmic reticulum] + KLMA_80276_M8_COP_coated [endoplasmic reticulum] | several | - | - | -
KLMA_80276_M8_COPII_common_ERGLA_Sec12p_Sar1p_Sec23p_Sec24p_Erv29p COPII formation | KLMA_80276_M8_COP_coated [endoplasmic reticulum] -> KLMA 80276 M8 COP coated [cytoplasm] | several | - | - | -

Subsystem: Transport